output_pathwaytools_ec042 (PaulineGHG/aucomana): peptidoglycan maturation (meso-diaminopimelate containing)
Organism: an organism or community that the file does not name
4 reactions and 9 genes.

- a nascent peptidoglycan with (L-alanyl-γ-D-glutamyl-meso-2,6-diaminopimeloyl-D-alanyl-D-alanine) pentapeptide + H2O => a nascent peptidoglycan with (L-alanyl-γ-D-glutamyl-meso-2,6-diaminopimeloyl-D-alanine) tetrapeptide + D-alanine in the cytosol. penicillin-binding protein 4 [includes: D-alanyl-D-alanine carboxypeptidase; D-alanyl-D-alanine-endopeptidase], encoded by (EC042_0930) or (EC042_0667) or (EC042_3473) or (EC042_2255).
- H2O + a nascent peptidoglycan with (L-alanyl-γ-D-glutamyl-meso-2,6-diaminopimeloyl-D-alanine) tetrapeptide => a nascent peptidoglycan with (L-alanyl-γ-D-glutamyl-meso-2,6-diaminopimelate) tripeptide + D-alanine in the cytosol. muramoyltetrapeptide carboxypeptidase, encoded by EC042_1243.
- a nascent peptidoglycan with (L-alanyl-γ-D-glutamyl-meso-2,6-diaminopimeloyl-D-alanyl-D-alanine) pentapeptide + ditrans,octacis-undecaprenyldiphospho-[(N-acetyl-β-D-glucosaminyl)-(1,4)-]-N-acetyl-α-D-muramoyl-L-alanyl-γ-D-glutamyl-meso-2,6-diaminopimeloyl-D-alanyl-D-alanine => di-trans,octa-cis-undecaprenyl diphosphate + a nascent peptidoglycan with (L-alanyl-γ-D-glutamyl-meso-2,6-diaminopimeloyl-D-alanyl-D-alanine) pentapeptide in the cytosol. peptidoglycan synthetase (penicillin-binding protein 3), encoded by (EC042_0149) or (EC042_3498) or (EC042_0085).
- a peptidoglycan with (L-alanyl-γ-D-glutamyl-meso-2,6-diaminopimeloyl-D-alanine) tetrapeptide + a nascent peptidoglycan with (L-alanyl-γ-D-glutamyl-meso-2,6-diaminopimeloyl-D-alanyl-D-alanine) pentapeptide => a nascent peptidoglycan with D,D cross-links (meso-diaminopimelate containing) + D-alanine in the cytosol. peptidoglycan transpeptidase (Gram-negative bacteria), encoded by (EC042_0667) or (EC042_2255) or (EC042_3473) or (EC042_0670) or (EC042_0930).